Recon3D_Harvey_Used_in_Script_120502 (opencobra/COBRA.papers): Transport, mitochondrial (part 1 of 2)
Organism: Homo sapiens
389 reactions and 49 genes.

reaction | equation | compartment | EC | gene rule | PMID
10FTHF5GLUtm: 5-Glutamyl-10Fthf Transport, Mitochondrial | 10-formyltetrahydrofolate-[Glu](5) [mitochondrion] -> 10-formyltetrahydrofolate-[Glu](5) [cytosol] | several | - | - | -
10FTHF6GLUtm: 6-Glutamyl-10Fthf Transport, Mitochondrial | 10-formyltetrahydrofolate-[Glu](6) [mitochondrion] -> 10-formyltetrahydrofolate-[Glu](6) [cytosol] | several | - | - | -
10FTHF7GLUtm: 7-Glutamyl-10Fthf Transport, Mitochondrial | 10-formyltetrahydrofolate-[Glu](7) [mitochondrion] -> 10-formyltetrahydrofolate-[Glu](7) [cytosol] | several | - | - | -
10FTHFtm: 10-Formyltetrahydrofolate Mitochondrial Transport via Diffusion | 10-Formyltetrahydrofolate [cytosol] <-> 10-Formyltetrahydrofolate [mitochondrion] | several | - | - | -
11DOCRTSLtm: 11-Deoxycortisol Intracellular Transport | 11docrtsl c [cytosol] <-> 11docrtsl c [mitochondrion] | several | - | - | -
11DOCRTSTRNtm: 11-Deoxycorticosterone Intracellular Transport | 11-Deoxycorticosterone [cytosol] <-> 11-Deoxycorticosterone [mitochondrion] | several | - | - | -
24_25DHVITD2tm: 24, 25-Dihydroxyvitamin D2 Transport from Mitochondria | 24R,25-Dihyoxyvitamin D2 [mitochondrion] -> 24R,25-Dihyoxyvitamin D2 [cytosol] | several | - | - | -
24_25DHVITD3tm: 24, 25-Dihydroxyvitamin D3 Transport from Mitochondria | 24R,25-Dihydroxyvitamin D3 [mitochondrion] -> 24R,25-Dihydroxyvitamin D3 [cytosol] | several | - | - | -
25HVITD2tin_m: 25-Hydroxyvitamin D2 Transport in Mitochondria | 25-Hydroxyvitamin D2 [cytosol] -> 25-Hydroxyvitamin D2 [mitochondrion] | several | - | - | -
25HVITD3tin_m: 25-Hydroxyvitamin D3 Transport in Mitochondria | 25-Hydroxyvitamin D3 [cytosol] -> 25-Hydroxyvitamin D3 [mitochondrion] | several | - | - | -
3AIBtmi: 3-Amino-Isobutyrate Transport, Mitochondrial | L-3-Amino-isobutanoate [mitochondrion] -> L-3-Amino-isobutanoate [cytosol] | several | - | ABAT or ABAT | -
3MOBt2im: 3-Methyl-2-Oxobutanoate Mitochondrial Transport via Proton Symport | H+ [cytosol] + 3-Methyl-2-oxobutanoate [cytosol] -> H+ [mitochondrion] + 3-Methyl-2-oxobutanoate [mitochondrion] | several | - | - | -
3MOPt2im: 3-Methyl-2-Oxopentanoate Mitochondrial Transport via Proton Symport | H+ [cytosol] + (S)-3-Methyl-2-oxopentanoate [cytosol] -> H+ [mitochondrion] + (S)-3-Methyl-2-oxopentanoate [mitochondrion] | several | - | - | -
4ABUTtm: 4-Aminobutanoate Mitochondrial Transport via Diffusion | 4-Aminobutanoate [cytosol] <-> 4-Aminobutanoate [mitochondrion] | several | - | - | -
4MOPt2im: 4-Methyl-2-Oxopentanoate Mitochondrial Transport via Proton Symport | H+ [cytosol] + 4-Methyl-2-oxopentanoate [cytosol] -> H+ [mitochondrion] + 4-Methyl-2-oxopentanoate [mitochondrion] | several | - | - | -
4MPTNLtm: 4-Methylpentanal Transport, Mitochondrial | 4-Methylpentanal [cytosol] <-> 4-Methylpentanal [mitochondrion] | several | - | - | -
5THFtm: 5-Glutamyl-Thf Transport, M Mitochondrial | Pentaglutamyl folate (THF) [mitochondrion] -> Pentaglutamyl folate (THF) [cytosol] | several | - | - | -
6DHFtm: 6-Glutamyl-Dhf Transport, M Mitochondrial | Haxglutamyl folate (DHF) [mitochondrion] -> Haxglutamyl folate (DHF) [cytosol] | several | - | - | -
6THFtm: 6-Glutamyl-Thf Transport, M Mitochondrial | Hexaglutamyl folate (THF) [mitochondrion] -> Hexaglutamyl folate (THF) [cytosol] | several | - | - | -
7DHFtm: 7-Glutamyl-Dhf Transport, M Mitochondrial | Heptaglutamyl folate (DHF) [mitochondrion] -> Heptaglutamyl folate (DHF) [cytosol] | several | - | - | -
7THFtm: 7-Glutamyl-Thf Transport, M Mitochondrial | Heptaglutamyl folate (THF) [mitochondrion] -> Heptaglutamyl folate (THF) [cytosol] | several | - | - | -
AACTtm: Aminoacetone Transport, Mitochondrial | Aminoacetone [mitochondrion] -> Aminoacetone [cytosol] | several | - | - | -
ACACt2m: Acetoacetate Mitochondrial Transport via H+ Symport | H+ [cytosol] + Acetoacetate [cytosol] <-> H+ [mitochondrion] + Acetoacetate [mitochondrion] | several | - | SLC16A1 | -
ACALDtm: Acetaldehyde Mitochondrial Diffusion | Acetaldehyde [mitochondrion] <-> Acetaldehyde [cytosol] | several | - | - | -
ACETONEt2m: Acetone Mitochondrial Transport via Proton Symport | H+ [cytosol] + Acetone [cytosol] <-> H+ [mitochondrion] + Acetone [mitochondrion] | several | - | SLC16A1 | -
r0927: Free Diffusion | Acetone [mitochondrion] -> Acetone [extracellular space] | several | - | - | -
ACRNtm: O-Acetylcarnintine Transport into Mitochondria via Diffusion | O Acetylcarnitine C9H17NO4 [cytosol] <-> O Acetylcarnitine C9H17NO4 [mitochondrion] | several | - | SLC25A20 | -
r2433: Mitochondrial Carrier (Mc) Tcdb:2.A.29.8.3 | O Acetylcarnitine C9H17NO4 [cytosol] + L-Carnitine [mitochondrion] <-> O Acetylcarnitine C9H17NO4 [mitochondrion] + L-Carnitine [cytosol] | several | - | SLC25A20 | -
CRNtim: L-Carnitine Transport Out of Mitochondria via Diffusion | L-Carnitine [mitochondrion] <-> L-Carnitine [cytosol] | several | - | SLC25A20 | -
r1001: Facilitated Diffusion | L-Carnitine [cytosol] + Hexadecenoyl carnitine [mitochondrion] <-> L-Carnitine [mitochondrion] + Hexadecenoyl carnitine [cytosol] | several | - | - | -
r1005: Facilitated Diffusion | L-Carnitine [cytosol] + Malonyl-Carnitin [mitochondrion] <-> L-Carnitine [mitochondrion] + Malonyl-Carnitin [cytosol] | several | - | - | -
r2434: Mitochondrial Carrier (Mc) Tcdb:2.A.29.8.3 | L-Carnitine [mitochondrion] + Octanoyl carnitine [cytosol] <-> L-Carnitine [cytosol] + Octanoyl carnitine [mitochondrion] | several | - | SLC25A20 | -
r1008: Facilitated Diffusion | L-Carnitine [cytosol] + C20:4 carnitine [peroxisome] -> C20:4 carnitine [cytosol] + L-Carnitine [peroxisome] | several | - | - | -
HMR_2757: HMR 2757 | L-Carnitine [cytosol] + C20:4 carnitine [mitochondrion] <-> L-Carnitine [mitochondrion] + C20:4 carnitine [cytosol] | several | - | SLC22A9 or SLC22A1 or SLC25A20 or SLC25A29 or SLC22A4 | -
r2435: Mitochondrial Carrier (Mc) Tcdb:2.A.29.8.3 | L-Carnitine [mitochondrion] + L-Palmitoylcarnitine [cytosol] <-> L-Carnitine [cytosol] + L-Palmitoylcarnitine [mitochondrion] | several | - | SLC25A20 | -
r2436: Mitochondrial Carrier (Mc) Tcdb:2.A.29.8.3 | L-Carnitine [mitochondrion] + Octadecenoyl carnitine [cytosol] <-> L-Carnitine [cytosol] + Octadecenoyl carnitine [mitochondrion] | several | - | SLC25A20 | -
r2437: Mitochondrial Carrier (Mc) Tcdb:2.A.29.8.3 | L-Carnitine [mitochondrion] + Propionyl-carnitine [cytosol] <-> L-Carnitine [cytosol] + Propionyl-carnitine [mitochondrion] | several | - | SLC25A20 | -
r2438: Mitochondrial Carrier (Mc) Tcdb:2.A.29.8.3 | L-Carnitine [mitochondrion] + Butyryl carnitine [cytosol] <-> L-Carnitine [cytosol] + Butyryl carnitine [mitochondrion] | several | - | SLC25A20 | -
C4tmc: Transport of Bytyrylcarnitine into Mitochondrial Matrix | Butyryl carnitine [cytosol] <-> Butyryl carnitine [mitochondrion] | several | - | SLC25A20 | -
r2514m: Transport of Hexadecenoate (N-C16:1) via Carnitine Antiport, Mitochondrial | L-Carnitine [mitochondrion] + Hexadecenoate (n-C16:1) [cytosol] <-> L-Carnitine [cytosol] + Hexadecenoate (n-C16:1) [mitochondrion] | several | - | - | -
HMR_2603: HMR 2603 | L-Carnitine [cytosol] + Dodecanoylcarnitine [mitochondrion] <-> L-Carnitine [mitochondrion] + Dodecanoylcarnitine [cytosol] | several | - | SLC22A9 or SLC22A1 or SLC25A20 or SLC25A29 or SLC22A4 | -
HMR_2604: Carnitine O-Acetyltransferase | Coenzyme A + Dodecanoylcarnitine <-> L-Carnitine + Dodecanoyl-CoA (n-C12:0CoA) | mitochondrion | - | CRAT or CPT2 | -
HMR_2609: HMR 2609 | L-Carnitine [cytosol] + Tetradecanoylcarnitine [mitochondrion] <-> L-Carnitine [mitochondrion] + Tetradecanoylcarnitine [cytosol] | several | - | SLC22A9 or SLC22A1 or SLC25A20 or SLC25A29 or SLC22A4 | -
HMR_2610: Carnitine O-Acetyltransferase | Coenzyme A + Tetradecanoylcarnitine <-> L-Carnitine + Tetradecanoyl-CoA (n-C14:0CoA) | mitochondrion | - | CRAT or CPT2 | -
HMR_2612 | L-Carnitine [cytosol] + Tetradecanoyl carnitine [mitochondrion] <-> L-Carnitine [mitochondrion] + Tetradecanoyl carnitine [cytosol] | several | - | SLC22A9 or SLC22A1 or SLC25A20 or SLC25A29 or SLC22A4 | -
HMR_2613: Carnitine O-Acetyltransferase | 2 H+ + L-Carnitine + 9E-Tetradecenoyl Coenzyme A <-> Coenzyme A + Tetradecanoyl carnitine | mitochondrion | - | CRAT or CPT2 | -
HMR_2624: HMR 2624 | L-Carnitine [cytosol] + Pendtadenoyl carnitine [mitochondrion] <-> L-Carnitine [mitochondrion] + Pendtadenoyl carnitine [cytosol] | several | - | SLC22A9 or SLC22A1 or SLC25A20 or SLC25A29 or SLC22A4 | -
HMR_2634: HMR 2634 | L-Carnitine [cytosol] + Trans-Hexadec-2-enoyl carnitine [mitochondrion] <-> L-Carnitine [mitochondrion] + Trans-Hexadec-2-enoyl carnitine [cytosol] | several | - | SLC22A9 or SLC22A1 or SLC25A20 or SLC25A29 or SLC22A4 | -
HMR_2644: HMR 2644 | L-Carnitine [cytosol] + Heptadecanoyl carnitine [mitochondrion] <-> L-Carnitine [mitochondrion] + Heptadecanoyl carnitine [cytosol] | several | - | SLC22A9 or SLC22A1 or SLC25A20 or SLC25A29 or SLC22A4 | -
HMR_2655 | L-Carnitine [cytosol] + Stearoylcarnitine [mitochondrion] <-> L-Carnitine [mitochondrion] + Stearoylcarnitine [cytosol] | several | - | SLC22A9 or SLC22A1 or SLC25A20 or SLC25A29 or SLC22A4 | -
HMR_2667: HMR 2667 | L-Carnitine [mitochondrion] + Elaidic carnitine [cytosol] <-> L-Carnitine [cytosol] + Elaidic carnitine [mitochondrion] | several | - | SLC22A9 or SLC22A1 or SLC25A20 or SLC25A29 or SLC22A4 | -
HMR_2673: HMR 2673 | L-Carnitine [mitochondrion] + Linoelaidyl carnitine [cytosol] <-> L-Carnitine [cytosol] + Linoelaidyl carnitine [mitochondrion] | several | - | SLC22A9 or SLC22A1 or SLC25A20 or SLC25A29 or SLC22A4 | -
HMR_2679: HMR 2679 | L-Carnitine [cytosol] + Arachidyl carnitine [mitochondrion] <-> L-Carnitine [mitochondrion] + Arachidyl carnitine [cytosol] | several | - | SLC22A9 or SLC22A1 or SLC25A20 or SLC25A29 or SLC22A4 | -
HMR_2668: Carnitine O-Acetyltransferase | L-Carnitine + 9E-Octadecenoic Acid <-> Coenzyme A + Elaidic carnitine | mitochondrion | - | CRAT or CPT2 | -
HMR_2703: HMR 2703 | L-Carnitine [cytosol] + Docosanoylcarnitine [mitochondrion] <-> L-Carnitine [mitochondrion] + Docosanoylcarnitine [cytosol] | several | - | SLC22A9 or SLC22A1 or SLC25A20 or SLC25A29 or SLC22A4 | -
HMR_2704: Carnitine O-Acetyltransferase | Coenzyme A + Docosanoylcarnitine <-> L-Carnitine + Docosanoyl Coenzyme A | mitochondrion | - | CRAT or CPT2 | -
HMR_2712: HMR 2712 | L-Carnitine [cytosol] + Octadecatrienoylcarnitine [mitochondrion] <-> L-Carnitine [mitochondrion] + Octadecatrienoylcarnitine [cytosol] | several | - | SLC22A9 or SLC22A1 or SLC25A20 or SLC25A29 or SLC22A4 | -
HMR_2713: Carnitine O-Acetyltransferase | Coenzyme A + Octadecatrienoylcarnitine <-> L-Carnitine + Alpha-Linolenoyl-CoA | mitochondrion | - | CRAT or CPT2 | -
HMR_2715: HMR 2715 | L-Carnitine [mitochondrion] + Stearidonyl carnitine [cytosol] <-> L-Carnitine [cytosol] + Stearidonyl carnitine [mitochondrion] | several | - | SLC22A9 or SLC22A1 or SLC25A20 or SLC25A29 or SLC22A4 | -
HMR_2718: HMR 2718 | L-Carnitine [mitochondrion] + Eicosatetranoyl carnitine [cytosol] <-> L-Carnitine [cytosol] + Eicosatetranoyl carnitine [mitochondrion] | several | - | SLC22A9 or SLC22A1 or SLC25A20 or SLC25A29 or SLC22A4 | -
HMR_2722: HMR 2722 | L-Carnitine [mitochondrion] + Timnodonyl carnitine [cytosol] <-> L-Carnitine [cytosol] + Timnodonyl carnitine [mitochondrion] | several | - | SLC22A9 or SLC22A1 or SLC25A20 or SLC25A29 or SLC22A4 | -
HMR_2727: HMR 2727 | L-Carnitine [mitochondrion] + Clupanodonyl carnitine [cytosol] <-> L-Carnitine [cytosol] + Clupanodonyl carnitine [mitochondrion] | several | - | SLC22A9 or SLC22A1 or SLC25A20 or SLC25A29 or SLC22A4 | -
HMR_2731: HMR 2731 | L-Carnitine [cytosol] + Cervonyl carnitine [mitochondrion] <-> L-Carnitine [mitochondrion] + Cervonyl carnitine [cytosol] | several | - | SLC22A9 or SLC22A1 or SLC25A20 or SLC25A29 or SLC22A4 | -
HMR_2744 | L-Carnitine [cytosol] + Linoleyl carnitine [mitochondrion] <-> L-Carnitine [mitochondrion] + Linoleyl carnitine [cytosol] | several | - | SLC22A9 or SLC22A1 or SLC25A20 or SLC25A29 or SLC22A4 | -
HMR_2748 | L-Carnitine [cytosol] + Gamma-linolenyl carnitine [mitochondrion] <-> L-Carnitine [mitochondrion] + Gamma-linolenyl carnitine [cytosol] | several | - | SLC22A9 or SLC22A1 or SLC25A20 or SLC25A29 or SLC22A4 | -
HMR_2753: HMR 2753 | L-Carnitine [cytosol] + Dihomo-gamma-linolenyl carnitine [mitochondrion] <-> L-Carnitine [mitochondrion] + Dihomo-gamma-linolenyl carnitine [cytosol] | several | - | SLC22A9 or SLC22A1 or SLC25A20 or SLC25A29 or SLC22A4 | -
HMR_2760: HMR 2760 | L-Carnitine [cytosol] + Adrenyl carnitine [mitochondrion] <-> Adrenyl carnitine [cytosol] + L-Carnitine [mitochondrion] | several | - | SLC22A9 or SLC22A1 or SLC25A20 or SLC25A29 or SLC22A4 | -
HMR_2764: HMR 2764 | L-Carnitine [mitochondrion] + Docosa-4,7,10,13,16-pentaenoyl carnitine [cytosol] <-> L-Carnitine [cytosol] + Docosa-4,7,10,13,16-pentaenoyl carnitine [mitochondrion] | several | - | SLC22A9 or SLC22A1 or SLC25A20 or SLC25A29 or SLC22A4 | -
HMR_3520: HMR 3520 | L-Carnitine [mitochondrion] + 4,8 dimethylnonanoyl carnitine [cytosol] <-> L-Carnitine [cytosol] + 4,8 dimethylnonanoyl carnitine [mitochondrion] | several | - | - | -
HMR_8418: HMR 8418 | L-Carnitine [mitochondrion] + 2,6 dimethylheptanoyl carnitine [cytosol] <-> L-Carnitine [cytosol] + 2,6 dimethylheptanoyl carnitine [mitochondrion] | several | - | - | -
ACt2m: Acetate Mitochondrial Transport via Proton Symport | H+ [cytosol] + Acetate [cytosol] <-> H+ [mitochondrion] + Acetate [mitochondrion] | several | - | - | -
ADNtm: Adenosine Faciliated Transport in Mitochondria | Adenosine [cytosol] <-> Adenosine [mitochondrion] | several | - | SLC29A1 | -
ALDSTRNtm: Aldosterone Intracellular Transport | Aldstrn c [cytosol] <-> Aldstrn c [mitochondrion] | several | - | - | -
AMETt2m: S-Adenosyl-L-Methionine Reversible Transport, Mitochondrial | S-Adenosyl-L-methionine [cytosol] + S-Adenosyl-L-homocysteine [mitochondrion] <-> S-Adenosyl-L-homocysteine [cytosol] + S-Adenosyl-L-methionine [mitochondrion] | several | - | SLC25A26 or SLC25A26 or SLC25A26 | -
AHCYStd: Diffusion of S-Adenosyl-L-Homocysteine | S-Adenosyl-L-homocysteine [mitochondrion] <-> S-Adenosyl-L-homocysteine [cytosol] | several | - | - | -
AMETtd: Diffusion of S-Adenosyl-L-Methionine | S-Adenosyl-L-methionine [cytosol] <-> S-Adenosyl-L-methionine [mitochondrion] | several | - | - | -
ASNtm: L-Asparagine Transport, Mitochondrial | L-Asparagine [cytosol] -> L-Asparagine [mitochondrion] | several | - | - | -
ATPtm: ADP/ATP Transporter, Mitochondrial | ADP C10H12N5O10P2 [cytosol] + ATP C10H12N5O13P3 [mitochondrion] -> ATP C10H12N5O13P3 [cytosol] + ADP C10H12N5O10P2 [mitochondrion] | several | 2.7.4.6 | SLC25A4 or SLC25A6 or SLC25A5 | -
BALAtmr: Beta-Alanine Reversible Mitochondrial Transport (Diffusion) | Beta-Alanine [cytosol] <-> Beta-Alanine [mitochondrion] | several | - | - | -
BHBtm: (R)-3-Hydroxybutanoate Mitochondrial Transport via H+ Symport | H+ [cytosol] + (R)-3-Hydroxybutanoate [cytosol] <-> H+ [mitochondrion] + (R)-3-Hydroxybutanoate [mitochondrion] | several | - | - | -
BTNt2m: Biotin Reversible Transport via Proton Symport, Mitochondria | H+ [cytosol] + Biotin [cytosol] <-> H+ [mitochondrion] + Biotin [mitochondrion] | several | - | SLC16A1 | -
BUTt2m: Butyrate Mitochondrial Transport via Proton Symport, Reversible | H+ [cytosol] + Butyrate (n-C4:0) [cytosol] <-> H+ [mitochondrion] + Butyrate (n-C4:0) [mitochondrion] | several | - | SLC16A1 | -
CBL2tm: Cob(II)Alamine Transport, Mitochondrial | Cob II alamin C62H88CoN13O14P [cytosol] -> Cob II alamin C62H88CoN13O14P [mitochondrion] | several | - | MMAA | -
CDPDAGtm: Intracellular Transport | CDP diacylglycerol (homo sapiens) [cytosol] <-> CDP diacylglycerol (homo sapiens) [mitochondrion] | several | - | - | -
CHLtm: Choline Transport via Diffusion (Cytosol to Mitochondria) | Choline C5H14NO [cytosol] <-> Choline C5H14NO [mitochondrion] | several | - | - | -
CHSTEROLt1: Cholesterol Intracellular Transport | Chsterol c [lysosome] <-> Chsterol c [mitochondrion] | several | - | STARD3 | -
CHSTEROLt2: Cholesterol Intracellular Transport | Chsterol c [endoplasmic reticulum] <-> Chsterol c [mitochondrion] | several | - | - | -
CHSTEROLt3: Cholesterol Intracellular Transport | Chsterol c [cytosol] <-> Chsterol c [mitochondrion] | several | - | - | -
CO2tm: CO2 Transport (Diffusion), Mitochondrial | CO2 [cytosol] <-> CO2 [mitochondrion] | several | - | - | -
COAtm: Transport of Coenzyme A | Coenzyme A [cytosol] <-> Coenzyme A [mitochondrion] | several | - | SLC25A16 | -
CRTSLtm: Cortisol Intracellular Transport | Crtsl c [cytosol] <-> Crtsl c [mitochondrion] | several | - | - | -
CRTSTRNtm: Corticosterone Intracellular Transport | Corticosterone [cytosol] <-> Corticosterone [mitochondrion] | several | - | - | -
CYANtm: Transport of Cyanide via Diffusion, Mitochondrial | Hydrogen cyanide [cytosol] <-> Hydrogen cyanide [mitochondrion] | several | - | - | -
CYTDtm: Cytidine Faciliated Transport in Mitochondria | Cytidine [cytosol] <-> Cytidine [mitochondrion] | several | - | SLC29A1 | -
DECDPtm: Lipid, Flip-Flop Intracellular Transport | All trans Decaprenyl diphosphate [cytosol] <-> All trans Decaprenyl diphosphate [mitochondrion] | several | - | - | -
DGSNtm: Deoyguanosine Transport in Mitochondria | Deoxyguanosine [cytosol] <-> Deoxyguanosine [mitochondrion] | several | - | - | -
DHFtm: Dihydrofolate Reversible Mitochondrial Transport | 7,8-Dihydrofolate [cytosol] <-> 7,8-Dihydrofolate [mitochondrion] | several | - | - | -
D_LACtm: D-Lactate Transport, Mitochondrial | H+ [cytosol] + D-Lactate [cytosol] <-> H+ [mitochondrion] + D-Lactate [mitochondrion] | several | - | SLC16A1 | -
DMGtm: Transport of Dimethylglycine via Diffusion, Mitochondrial | N,N-Dimethylglycine [cytosol] <-> N,N-Dimethylglycine [mitochondrion] | several | - | - | -
DNDPt1m: Transport of dATP via ADP Antiport | ADP C10H12N5O10P2 [mitochondrion] + DATP C10H12N5O12P3 [cytosol] -> ADP C10H12N5O10P2 [cytosol] + DATP C10H12N5O12P3 [mitochondrion] | several | - | SLC25A19 | -
DNDPt2m: Transport of dATP via ATP Antiport | ATP C10H12N5O13P3 [mitochondrion] + DATP C10H12N5O12P3 [cytosol] -> ATP C10H12N5O13P3 [cytosol] + DATP C10H12N5O12P3 [mitochondrion] | several | - | SLC25A19 | -
DNDPt42m: Transport of dUTP via ADP Antiport | ADP C10H12N5O10P2 [mitochondrion] + DUTP C9H11N2O14P3 [cytosol] -> ADP C10H12N5O10P2 [cytosol] + DUTP C9H11N2O14P3 [mitochondrion] | several | - | SLC25A19 | -
DNDPt43m: Transport of dUTP via ATP Antiport | ATP C10H12N5O13P3 [mitochondrion] + DUTP C9H11N2O14P3 [cytosol] -> ATP C10H12N5O13P3 [cytosol] + DUTP C9H11N2O14P3 [mitochondrion] | several | - | SLC25A19 | -
DNDPt44m: Transport of dTTP via ATP Antiport | ATP C10H12N5O13P3 [mitochondrion] + DTTP C10H13N2O14P3 [cytosol] -> ATP C10H12N5O13P3 [cytosol] + DTTP C10H13N2O14P3 [mitochondrion] | several | - | SLC25A19 | -
DNDPt45m: Transport of dTTP via ADP Antiport | ADP C10H12N5O10P2 [mitochondrion] + DTTP C10H13N2O14P3 [cytosol] -> ADP C10H12N5O10P2 [cytosol] + DTTP C10H13N2O14P3 [mitochondrion] | several | - | SLC25A19 | -
DNDPt55m: Transport of dCTP via ADP Antiport | ADP C10H12N5O10P2 [mitochondrion] + DCTP C9H12N3O13P3 [cytosol] -> ADP C10H12N5O10P2 [cytosol] + DCTP C9H12N3O13P3 [mitochondrion] | several | - | SLC25A19 | -
DNDPt56m: Transport of dCTP via ATP Antiport | ATP C10H12N5O13P3 [mitochondrion] + DCTP C9H12N3O13P3 [cytosol] -> ATP C10H12N5O13P3 [cytosol] + DCTP C9H12N3O13P3 [mitochondrion] | several | - | SLC25A19 | -
DNDPt57m: Transport of dGTP via ATP Antiport | ATP C10H12N5O13P3 [mitochondrion] + DGTP C10H12N5O13P3 [cytosol] -> ATP C10H12N5O13P3 [cytosol] + DGTP C10H12N5O13P3 [mitochondrion] | several | - | SLC25A19 | -
DNDPt58m: Transport of dGTP via ADP Antiport | ADP C10H12N5O10P2 [mitochondrion] + DGTP C10H12N5O13P3 [cytosol] -> ADP C10H12N5O10P2 [cytosol] + DGTP C10H12N5O13P3 [mitochondrion] | several | - | SLC25A19 | -
FALDtm: Formaldehyde Transport via Diffusion, Mitochondrial | Formaldehyde [mitochondrion] <-> Formaldehyde [cytosol] | several | - | - | -
FE2tm: Transport of Iron (Fe2+), Mitochondrial | H+ [cytosol] + Fe2+ [cytosol] -> H+ [mitochondrion] + Fe2+ [mitochondrion] | several | - | - | -
FORt2m: Transport of Formate, Mitochondrial | Formate [mitochondrion] <-> Formate [cytosol] | several | - | - | -
FUMSO3tm: Fumarate:Sulfite Antiport, Mitochondrial | Sulfite [mitochondrion] + Fumarate [cytosol] <-> Sulfite [cytosol] + Fumarate [mitochondrion] | several | - | SLC25A10 | -
FUMSO4tm: Fumarate:Sulfate Antiport, Mitochondrial | Fumarate [cytosol] + Sulfate [mitochondrion] <-> Fumarate [mitochondrion] + Sulfate [cytosol] | several | - | SLC25A10 | -
FUMtm: Fumarate Transport, Mitochondrial | Phosphate [mitochondrion] + Fumarate [cytosol] <-> Phosphate [cytosol] + Fumarate [mitochondrion] | several | - | SLC25A10 | -
FUMTSULtm: Fumarate:Thiosulfate Antiport, Mitochondrial | Fumarate [cytosol] + Thiosulfate [mitochondrion] <-> Fumarate [mitochondrion] + Thiosulfate [cytosol] | several | - | SLC25A10 | -
r0821: Mitochondrial Carrier (Mc) Tcdb:2.A.29.2.2 | Fumarate [cytosol] + Succinate [mitochondrion] <-> Succinate [cytosol] + Fumarate [mitochondrion] | several | - | SLC25A10 | -
r0822: Mitochondrial Carrier (Mc) Tcdb:2.A.29.2.2 | Fumarate [cytosol] + L-Malate [mitochondrion] <-> L-Malate [cytosol] + Fumarate [mitochondrion] | several | - | SLC25A10 | -
AKGMALtm: Alpha-Ketoglutarate/Malate Transporter | 2-Oxoglutarate [mitochondrion] + L-Malate [cytosol] <-> 2-Oxoglutarate [cytosol] + L-Malate [mitochondrion] | several | - | SLC25A11 or SLC25A10 | -
r0819: Mitochondrial Carrier (Mc) Tcdb:2.A.29.2.2 | 2-Oxoglutarate [cytosol] + Succinate [mitochondrion] <-> 2-Oxoglutarate [mitochondrion] + Succinate [cytosol] | several | - | SLC25A10 | -
r2373: Mitochondrial Carrier (Mc) Tcdb:2.A.29.7.2 | 2-Oxoglutarate [cytosol] + Citrate [mitochondrion] <-> 2-Oxoglutarate [mitochondrion] + Citrate [cytosol] | several | - | SLC25A1 | -
r2377: Mitochondrial Carrier (Mc) Tcdb:2.A.29.7.2 | 2-Oxoglutarate [cytosol] + Cis-aconitate(3-); (1Z)-prop-1-ene-1,2,3-tricarboxylat [mitochondrion] <-> 2-Oxoglutarate [mitochondrion] + Cis-aconitate(3-); (1Z)-prop-1-ene-1,2,3-tricarboxylat [cytosol] | several | - | SLC25A1 | -
r2371: Mitochondrial Carrier (Mc) Tcdb:2.A.29.7.2 | Citrate [mitochondrion] + Cis-aconitate(3-); (1Z)-prop-1-ene-1,2,3-tricarboxylat [cytosol] <-> Citrate [cytosol] + Cis-aconitate(3-); (1Z)-prop-1-ene-1,2,3-tricarboxylat [mitochondrion] | several | - | SLC25A1 | -
r2372: Mitochondrial Carrier (Mc) Tcdb:2.A.29.7.2 | Isocitrate [mitochondrion] + Cis-aconitate(3-); (1Z)-prop-1-ene-1,2,3-tricarboxylat [cytosol] <-> Isocitrate [cytosol] + Cis-aconitate(3-); (1Z)-prop-1-ene-1,2,3-tricarboxylat [mitochondrion] | several | - | SLC25A1 | -
r2378: Mitochondrial Carrier (Mc) Tcdb:2.A.29.7.2 | Succinate [cytosol] + Cis-aconitate(3-); (1Z)-prop-1-ene-1,2,3-tricarboxylat [mitochondrion] <-> Succinate [mitochondrion] + Cis-aconitate(3-); (1Z)-prop-1-ene-1,2,3-tricarboxylat [cytosol] | several | - | SLC25A1 | -
r2379: Mitochondrial Carrier (Mc) Tcdb:2.A.29.7.2 | L-Malate [cytosol] + Cis-aconitate(3-); (1Z)-prop-1-ene-1,2,3-tricarboxylat [mitochondrion] <-> L-Malate [mitochondrion] + Cis-aconitate(3-); (1Z)-prop-1-ene-1,2,3-tricarboxylat [cytosol] | several | - | SLC25A1 | -
r2380: Mitochondrial Carrier (Mc) Tcdb:2.A.29.7.2 | Oxalate [cytosol] + Cis-aconitate(3-); (1Z)-prop-1-ene-1,2,3-tricarboxylat [mitochondrion] <-> Cis-aconitate(3-); (1Z)-prop-1-ene-1,2,3-tricarboxylat [cytosol] + Oxalate [mitochondrion] | several | - | SLC25A1 | -
r2389: Mitochondrial Carrier (Mc) Tcdb:2.A.29.7.2 | H+ [cytosol] + 2-Oxoglutarate [mitochondrion] + Cis-aconitate(3-); (1Z)-prop-1-ene-1,2,3-tricarboxylat [cytosol] -> H+ [mitochondrion] + 2-Oxoglutarate [cytosol] + Cis-aconitate(3-); (1Z)-prop-1-ene-1,2,3-tricarboxylat [mitochondrion] | several | - | SLC25A1 | -
r2394: Mitochondrial Carrier (Mc) Tcdb:2.A.29.7.2 | Phosphoenolpyruvate [cytosol] + Cis-aconitate(3-); (1Z)-prop-1-ene-1,2,3-tricarboxylat [mitochondrion] -> Phosphoenolpyruvate [mitochondrion] + Cis-aconitate(3-); (1Z)-prop-1-ene-1,2,3-tricarboxylat [cytosol] | several | - | SLC25A1 | -
r2390: Mitochondrial Carrier (Mc) Tcdb:2.A.29.7.2 | H+ [cytosol] + Succinate [mitochondrion] + Cis-aconitate(3-); (1Z)-prop-1-ene-1,2,3-tricarboxylat [cytosol] -> H+ [mitochondrion] + Succinate [cytosol] + Cis-aconitate(3-); (1Z)-prop-1-ene-1,2,3-tricarboxylat [mitochondrion] | several | - | SLC25A1 | -
SUCCt2m: Succinate Transport, Mitochondrial | Phosphate [mitochondrion] + Succinate [cytosol] <-> Phosphate [cytosol] + Succinate [mitochondrion] | several | - | SLC25A10 | -
r0829: Mitochondrial Carrier (Mc) Tcdb:2.A.29.2.2 | Succinate [cytosol] + Sulfate [mitochondrion] <-> Sulfate [cytosol] + Succinate [mitochondrion] | several | - | SLC25A10 | -
MALSO4tm: Malate:Sulfate Antiport, Mitochondrial | L-Malate [cytosol] + Sulfate [mitochondrion] <-> L-Malate [mitochondrion] + Sulfate [cytosol] | several | - | SLC25A10 | -
CITtam: Citrate Transport, Mitochondrial | Citrate [cytosol] + L-Malate [mitochondrion] <-> Citrate [mitochondrion] + L-Malate [cytosol] | several | - | SLC25A1 | -
CITtbm: Citrate Transport, Mitochondrial | Citrate [cytosol] + Phosphoenolpyruvate [mitochondrion] <-> Phosphoenolpyruvate [cytosol] + Citrate [mitochondrion] | several | - | SLC25A1 | -
r0915: Mitochondrial Carrier (Mc) Tcdb:2.A.29.7.2 | Citrate [cytosol] + Succinate [mitochondrion] <-> Citrate [mitochondrion] + Succinate [cytosol] | several | - | SLC25A1 | -
r0917: Mitochondrial Carrier (Mc) Tcdb:2.A.29.7.2 | Citrate [cytosol] + Isocitrate [mitochondrion] <-> Citrate [mitochondrion] + Isocitrate [cytosol] | several | - | SLC25A1 | -
r2374: Mitochondrial Carrier (Mc) Tcdb:2.A.29.7.2 | Citrate [mitochondrion] + Oxalate [cytosol] <-> Citrate [cytosol] + Oxalate [mitochondrion] | several | - | SLC25A1 | -
r2381: Mitochondrial Carrier (Mc) Tcdb:2.A.29.7.2 | H+ [cytosol] + 2-Oxoglutarate [mitochondrion] + Citrate [cytosol] -> H+ [mitochondrion] + 2-Oxoglutarate [cytosol] + Citrate [mitochondrion] | several | - | SLC25A1 | -
r2419: Mitochondrial Carrier (Mc) Tcdb:2.A.29.2.7 | 2-Oxoglutarate [cytosol] + Phosphate [mitochondrion] -> Phosphate [cytosol] + 2-Oxoglutarate [mitochondrion] | several | - | SLC25A10 | -
r2385: Mitochondrial Carrier (Mc) Tcdb:2.A.29.7.2 | H+ [cytosol] + 2-Oxoglutarate [mitochondrion] + Isocitrate [cytosol] -> H+ [mitochondrion] + 2-Oxoglutarate [cytosol] + Isocitrate [mitochondrion] | several | - | SLC25A1 | -
r2520: Mitochondrial Carrier (Mc) Tcdb:2.A.29.2.1 | 2-Oxoglutarate [mitochondrion] + Reduced glutathione [cytosol] <-> 2-Oxoglutarate [cytosol] + Reduced glutathione [mitochondrion] | several | - | SLC25A11 | -
r0885: Mitochondrial Carrier (Mc) Tcdb:2.A.29.2.7 | Phosphate [mitochondrion] + Reduced glutathione [cytosol] <-> Phosphate [cytosol] + Reduced glutathione [mitochondrion] | several | - | SLC25A10 | -
r0913: Mitochondrial Carrier (Mc) Tcdb:2.A.29.7.2 | Isocitrate [mitochondrion] + L-Malate [cytosol] <-> L-Malate [mitochondrion] + Isocitrate [cytosol] | several | - | SLC25A1 | -
r2375: Mitochondrial Carrier (Mc) Tcdb:2.A.29.7.2 | Isocitrate [mitochondrion] + Succinate [cytosol] <-> Isocitrate [cytosol] + Succinate [mitochondrion] | several | - | SLC25A1 | -
r2376: Mitochondrial Carrier (Mc) Tcdb:2.A.29.7.2 | Isocitrate [mitochondrion] + Oxalate [cytosol] <-> Isocitrate [cytosol] + Oxalate [mitochondrion] | several | - | SLC25A1 | -
r2386: Mitochondrial Carrier (Mc) Tcdb:2.A.29.7.2 | H+ [cytosol] + Isocitrate [cytosol] + Succinate [mitochondrion] -> H+ [mitochondrion] + Isocitrate [mitochondrion] + Succinate [cytosol] | several | - | SLC25A1 | -
r2393: Mitochondrial Carrier (Mc) Tcdb:2.A.29.7.2 | Phosphoenolpyruvate [cytosol] + Isocitrate [mitochondrion] -> Phosphoenolpyruvate [mitochondrion] + Isocitrate [cytosol] | several | - | SLC25A1 | -
r2387: Mitochondrial Carrier (Mc) Tcdb:2.A.29.7.2 | H+ [cytosol] + L-Malate [mitochondrion] + Isocitrate [cytosol] -> H+ [mitochondrion] + Isocitrate [mitochondrion] + L-Malate [cytosol] | several | - | SLC25A1 | -
MALSO3tm: Malate:Sulfite Antiport, Mitochondrial | Sulfite [mitochondrion] + L-Malate [cytosol] <-> Sulfite [cytosol] + L-Malate [mitochondrion] | several | - | SLC25A10 | -
MALtm: Malate Transport, Mitochondrial | Phosphate [mitochondrion] + L-Malate [cytosol] <-> Phosphate [cytosol] + L-Malate [mitochondrion] | several | - | SLC25A10 | -
MALTSULtm: Malate:Thiosulfate Antiport, Mitochondrial | L-Malate [cytosol] + Thiosulfate [mitochondrion] <-> L-Malate [mitochondrion] + Thiosulfate [cytosol] | several | - | SLC25A10 | -
r2391: Mitochondrial Carrier (Mc) Tcdb:2.A.29.7.2 | H+ [cytosol] + L-Malate [mitochondrion] + Cis-aconitate(3-); (1Z)-prop-1-ene-1,2,3-tricarboxylat [cytosol] -> H+ [mitochondrion] + L-Malate [cytosol] + Cis-aconitate(3-); (1Z)-prop-1-ene-1,2,3-tricarboxylat [mitochondrion] | several | - | SLC25A1 | -
MALOAtm: Transport of Malate via Oxal Acetate Antiport, Mitochondrial | Oxaloacetate [cytosol] + L-Malate [mitochondrion] <-> L-Malate [cytosol] + Oxaloacetate [mitochondrion] | several | - | - | -
r0830: Mitochondrial Carrier (Mc) Tcdb:2.A.29.2.2 | Sulfite [mitochondrion] + Succinate [cytosol] <-> Sulfite [cytosol] + Succinate [mitochondrion] | several | - | SLC25A10 | -
r0836: Mitochondrial Carrier (Mc) Tcdb:2.A.29.2.2 | Sulfite [mitochondrion] + Malonate; propanedioate [cytosol] <-> Sulfite [cytosol] + Malonate; propanedioate [mitochondrion] | several | - | SLC25A10 | -
r0834: Mitochondrial Carrier (Mc) Tcdb:2.A.29.2.2 | Phosphate [mitochondrion] + Malonate; propanedioate [cytosol] <-> Phosphate [cytosol] + Malonate; propanedioate [mitochondrion] | several | - | SLC25A10 | -
r0835: Mitochondrial Carrier (Mc) Tcdb:2.A.29.2.2 | Sulfate [mitochondrion] + Malonate; propanedioate [cytosol] <-> Sulfate [cytosol] + Malonate; propanedioate [mitochondrion] | several | - | SLC25A10 | -
r2382: Mitochondrial Carrier (Mc) Tcdb:2.A.29.7.2 | H+ [cytosol] + Citrate [cytosol] + Succinate [mitochondrion] -> H+ [mitochondrion] + Citrate [mitochondrion] + Succinate [cytosol] | several | - | SLC25A1 | -
HMR_4957: Citratetransporter,mitochondrial | Citrate [mitochondrion] -> Citrate [cytosol] | several | - | - | -
r2384: Mitochondrial Carrier (Mc) Tcdb:2.A.29.7.2 | H+ [cytosol] + Citrate [cytosol] + Oxalate [mitochondrion] -> H+ [mitochondrion] + Citrate [mitochondrion] + Oxalate [cytosol] | several | - | SLC25A1 | -
r2420: Mitochondrial Carrier (Mc) Tcdb:2.A.29.2.7 | Phosphate [mitochondrion] + Oxalate [cytosol] <-> Phosphate [cytosol] + Oxalate [mitochondrion] | several | - | SLC25A10 | -
r2388: Mitochondrial Carrier (Mc) Tcdb:2.A.29.7.2 | H+ [cytosol] + Isocitrate [cytosol] + Oxalate [mitochondrion] -> H+ [mitochondrion] + Isocitrate [mitochondrion] + Oxalate [cytosol] | several | - | SLC25A1 | -
r2392: Mitochondrial Carrier (Mc) Tcdb:2.A.29.7.2 | H+ [cytosol] + Cis-aconitate(3-); (1Z)-prop-1-ene-1,2,3-tricarboxylat [cytosol] + Oxalate [mitochondrion] -> H+ [mitochondrion] + Oxalate [cytosol] + Cis-aconitate(3-); (1Z)-prop-1-ene-1,2,3-tricarboxylat [mitochondrion] | several | - | SLC25A1 | -
GLNtm: L-Glutamine Transport via Electroneutral Transporter | L-Glutamine [cytosol] -> L-Glutamine [mitochondrion] | several | - | - | -
GLXtm: Glyoxylate Transport, Mitochondrial | Glyoxylate [cytosol] <-> Glyoxylate [mitochondrion] | several | - | - | -
GLYBtm: Glycine Betaine Transport via Diffusion (Mitochondria to Cytosol) | Glycine betaine [mitochondrion] <-> Glycine betaine [cytosol] | several | - | - | -
GLYC3Ptm: Glycerol-3-Phosphate Shuttle | Glycerol 3-phosphate [cytosol] -> Glycerol 3-phosphate [mitochondrion] | several | - | - | -
GLYCtm: Transport of Glycerol | Glycerol [cytosol] <-> Glycerol [mitochondrion] | several | - | - | -
GLYtm: Transport of Glycine, Passive, Mitochondrial | Glycine [cytosol] <-> Glycine [mitochondrion] | several | - | - | -
H2O2tm: Hydrogen Peroxide Mitochondrial Transport | Hydrogen peroxide [cytosol] -> Hydrogen peroxide [mitochondrion] | several | - | - | -
H2Otm: H2O Transport, Mitochondrial | H2O [cytosol] <-> H2O [mitochondrion] | several | - | AQP8 | -
HMGCOAtm: Hydroxymethylglutaryl Coenzyme A Reversible Mitochondrial Transport | Hydroxymethylglutaryl CoA C27H39N7O20P3S [cytosol] <-> Hydroxymethylglutaryl CoA C27H39N7O20P3S [mitochondrion] | several | - | - | -
ILEt5m: Transport of Isoleucine, Mitochondrial | L-Isoleucine [cytosol] <-> L-Isoleucine [mitochondrion] | several | - | - | -
LEUt5m: Transport of L-Leucine, Mitochondrial | L-Leucine [cytosol] <-> L-Leucine [mitochondrion] | several | - | - | -
L_LACtcm: Transport of L-Lactate via Diffusion, Mitochondrial | L-Lactate [cytosol] -> L-Lactate [mitochondrion] | several | - | AQP9 | -
L_LACtm: Transport of L-Lactate, Mitochondrial | H+ [cytosol] + L-Lactate [cytosol] -> H+ [mitochondrion] + L-Lactate [mitochondrion] | several | - | SLC16A1 | -
NACASPtm: N-Acetyl-L-Aspartate Transport (Mitochondria to Cytosol) | N-Acetyl-L-aspartate [mitochondrion] -> N-Acetyl-L-aspartate [cytosol] | several | - | - | -
O2Stm: Transport of peroxide Anion via Diffusion, Mitochondrial | Superoxide anion [cytosol] <-> Superoxide anion [mitochondrion] | several | - | - | -
O2tm: Transport of Oxygen, (Diffusion) | O2 [cytosol] <-> O2 [mitochondrion] | several | - | - | -
OCCOAtm: Octanoyl Coenzyme A Transport, Diffusion | Octanoyl-CoA (n-C8:0CoA) [cytosol] -> Octanoyl-CoA (n-C8:0CoA) [mitochondrion] | several | - | - | -
PCFLOPm: Phosphatidylcholine Flippase | H2O [cytosol] + ATP C10H12N5O13P3 [cytosol] + Phosphatidylcholine (homo sapiens) [mitochondrion] -> H+ [cytosol] + ADP C10H12N5O10P2 [cytosol] + Phosphate [cytosol] + Phosphatidylcholine (homo sapiens) [cytosol] | several | - | ATP10A | -
PE_HStm: Phosphatidylethanolamine Scramblase | Phosphatidylethanolamine (homo sapiens) [cytosol] <-> Phosphatidylethanolamine (homo sapiens) [mitochondrion] | several | - | - | -
PEFLIPm: Phosphatidylethanolamine Flippase | H2O [cytosol] + ATP C10H12N5O13P3 [cytosol] + Phosphatidylethanolamine (homo sapiens) [cytosol] -> H+ [cytosol] + ADP C10H12N5O10P2 [cytosol] + Phosphate [cytosol] + Phosphatidylethanolamine (homo sapiens) [mitochondrion] | several | - | ATP8A1 or ATP10A | -
PHEMEtm: Transport of Heme | Protoheme C34H30FeN4O4 [mitochondrion] <-> Protoheme C34H30FeN4O4 [cytosol] | several | - | - | -
PPAtm: Propionate Transport, Diffusion | Propionate (n-C3:0) [cytosol] -> Propionate (n-C3:0) [mitochondrion] | several | - | - | -
PRGNLONEtm: Transport of Pregnenolone, Mitochondrial | Prgnlone c [cytosol] <-> Prgnlone c [mitochondrion] | several | - | - | -
PROtm: Transport of L-Proline, Mitochondrial | L-Proline [cytosol] -> L-Proline [mitochondrion] | several | - | - | -
PSFLIPm: Phosphatidylserine Flippase | H2O [cytosol] + ATP C10H12N5O13P3 [cytosol] + Phosphatidylserine (homo sapiens) [cytosol] -> H+ [cytosol] + ADP C10H12N5O10P2 [cytosol] + Phosphate [cytosol] + Phosphatidylserine (homo sapiens) [mitochondrion] | several | - | ATP8A1 or ATP10A | -